Path2Models BMID000000141012: Glycosphingolipid biosynthesis - ganglio series
Organism: Aeromonas hydrophila subsp. hydrophila (strain ATCC 7966 / NCIB 9240)
2 reactions and 2 genes.
The model assigns no subsystems; reactions are grouped by the KEGG pathway of their KEGG reaction, so a group may be only a fragment of its pathway. Arrows are two-way because the pipeline did not curate directions.

1. (N-Acetylneuraminyl)-galactosylglucosylceramide N-acetylgalactosaminyltransferase (MNXR56880_i), EC 2.4.1.165, 2.4.1.92
   H(+) + UDP + beta-D-GalNAc-(1->4)-[alpha-Neu5Ac-(2->3)]-beta-D-Gal-(1->4)-beta-D-Glc-(1<->1')-Cer ⇌ UDP-N-acetyl-alpha-D-galactosamine + alpha-N-acetylneuraminyl-(2->3)-alpha-D-galactosyl-(1->4)-beta-D-glucosyl-(1<->1)-ceramide  (intracellular)
   Genes: AHA_RS07690 or AHA_RS15690

2. N-Acetyl-D-galactosaminyl-(N-acetylneuraminyl)-D-galactosyl-D- glucosylceramide N-acetylhexosaminohydrolase (MNXR59672_i), EC 3.2.1.52
   H2O + beta-D-GalNAc-(1->4)-[alpha-Neu5Ac-(2->3)]-beta-D-Gal-(1->4)-beta-D-Glc-(1<->1')-Cer ⇌ N-acetyl-D-galactosamine + alpha-N-acetylneuraminyl-(2->3)-alpha-D-galactosyl-(1->4)-beta-D-glucosyl-(1<->1)-ceramide  (intracellular)
   Genes: AHA_RS07690 or AHA_RS15690

Genes: AHA_RS07690, AHA_RS15690